Lipopolysaccharide biosynthesis in Shewanella baltica
Subsystem of Shewanella_baltica_S15_bc12_testmultiplegenomes (TheMEMOLab/SalmonMicrobialGenomeAtlas_SMGA), a genome-scale metabolic model of Shewanella baltica. It holds 17 reactions and 18 genes.
The model file names no subsystems; reactions are grouped by the subsystem or pathway that their identifiers have in BiGG, VMH, KEGG or MetaCyc, so a group may be only a fragment of its pathway.

1. phosphoenolpyruvate D arabinose 5 phosphate C 1 carboxyvinyltransferase phosphate hydrolysing 2 carboxy 2 oxoethyl forming, EC 2.5.1.55, 4.1.2.16
   H2O + Phosphoenolpyruvate + D-Arabinose 5-phosphate → Phosphate + 3-Deoxy-D-manno-octulosonate 8-phosphate  (cytosol)
   Genes: Shewanella_baltica_S15_bc12__testmultiplegenomes.RAST.CDS.763

2. 3 Deoxy D manno octulosonate 8 phosphate 8 phosphohydrolase, EC 3.1.3.45
   H2O + 3-Deoxy-D-manno-octulosonate 8-phosphate → Phosphate + 3-Deoxy-D-manno-2-octulosonate  (cytosol)
   Genes: Shewanella_baltica_S15_bc12__testmultiplegenomes.RAST.CDS.3852

3. CTP 3 deoxy D manno octulosonate cytidylyltransferase, EC 2.7.7.38
   CTP + 3-Deoxy-D-manno-2-octulosonate → H+ + Diphosphate + CMP-3-deoxy-D-manno-octulosonate  (cytosol)
   Genes: Shewanella_baltica_S15_bc12__testmultiplegenomes.RAST.CDS.2463

4. CMP 3 deoxy D manno oct 2 ulosonate lipid IVA 3 deoxy D manno oct 2 ulosonate transferase, EC 2.4.99.12
   CMP-3-deoxy-D-manno-octulosonate + 2,3,2'3'-Tetrakis(beta-hydroxymyristoyl)-D-glucosaminyl-1,6-beta-D-glucosamine 1,4'-bisphosphate ⇌ H+ + CMP + KDO-lipid IV(A)  (cytosol)
   Genes: Shewanella_baltica_S15_bc12__testmultiplegenomes.RAST.CDS.4677

5. CMP 3 deoxy D manno oct 2 ulosonate KDO lipid IVA 3 deoxy D manno oct 2 ulosonate transferase, EC 2.4.99.13
   CMP-3-deoxy-D-manno-octulosonate + KDO-lipid IV(A) ⇌ H+ + CMP + KDO(2)-lipid IV(A)  (cytosol)
   Genes: Shewanella_baltica_S15_bc12__testmultiplegenomes.RAST.CDS.4677

6. R05146, EC 2.3.1.-, 2.3.1.241
   KDO(2)-lipid IV(A) + Dodecanoyl-ACP (n-C12:0ACP) → ACP + KDO(2)-lipid IV(A) with laurate  (cytosol)
   Genes: Shewanella_baltica_S15_bc12__testmultiplegenomes.RAST.CDS.3610

7. R05075, EC 2.3.1.-
   Myristoyl-ACP (n-C14:0ACP) + KDO(2)-lipid IV(A) with laurate → ACP + KDO(2)-lipid (A)  (cytosol)
   Genes: Shewanella_baltica_S15_bc12__testmultiplegenomes.RAST.CDS.1983

8. ATP KDO lipid IVA 3 deoxy alpha D manno oct 2 ulopyranose 4 phosphotransferase, EC 2.7.1.166
   ATP + KDO-lipid IV(A) → H+ + ADP + 4-O-Phospho-alpha-Kdo-(2->6)-lipid IVA  (cytosol)
   Genes: Shewanella_baltica_S15_bc12__testmultiplegenomes.RAST.CDS.4676

9. ATP D glycero beta D manno heptose 7 phosphate 1 phosphotransferase, EC 2.7.1.167
   ATP + D-Glycero-D-manno-heptose 7-phosphate → H+ + ADP + D-Glycero-D-manno-heptose 1,7-bisphosphate  (cytosol)
   Genes: Shewanella_baltica_S15_bc12__testmultiplegenomes.RAST.CDS.3609 or Shewanella_baltica_S15_bc12__testmultiplegenomes.RAST.CDS.3609

10. D glycero beta D manno heptose 1 7 bisphosphate 7 phosphohydrolase, EC 3.1.3.82
   H2O + D-Glycero-D-manno-heptose 1,7-bisphosphate → Phosphate + D-Glycero-D-manno-heptose 1-phosphate  (cytosol)
   Genes: Shewanella_baltica_S15_bc12__testmultiplegenomes.RAST.CDS.2750

11. ATP D glycero beta D manno heptose 1 phosphate adenylyltransferase, EC 2.7.7.70
   ATP + D-Glycero-D-manno-heptose 1-phosphate → Diphosphate + ADP-D-glycero-D-manno-heptose  (cytosol)
   Genes: Shewanella_baltica_S15_bc12__testmultiplegenomes.RAST.CDS.3609 or Shewanella_baltica_S15_bc12__testmultiplegenomes.RAST.CDS.3609

12. 3 Hydroxytetradecanoly acyl carrier protein UDP N acetyl glucosamine 3 O 3 hydroxytetradecanoyltransferase, EC 2.3.1.129
   H+ + UDP-N-acetyl-D-glucosamine + (R)-3-Hydroxytetradecanoyl-[acyl-carrier protein] → UDP-3-O-(3-hydroxytetradecanoyl)-N-acetylglucosamine + ACP  (cytosol)
   Genes: Shewanella_baltica_S15_bc12__testmultiplegenomes.RAST.CDS.1484 or (Shewanella_baltica_S15_bc12__testmultiplegenomes.RAST.CDS.4306 or Shewanella_baltica_S15_bc12__testmultiplegenomes.RAST.CDS.1817 or Shewanella_baltica_S15_bc12__testmultiplegenomes.RAST.CDS.4307)

13. UDP 3 O 3R 3 hydroxymyristoyl N acetylglucosamine amidohydrolase, EC 3.5.1.108
   H2O + UDP-3-O-(3-hydroxytetradecanoyl)-N-acetylglucosamine ⇌ Acetate + UDP-3-O-(3-hydroxytetradecanoyl)-D-glucosamine  (cytosol)
   Genes: Shewanella_baltica_S15_bc12__testmultiplegenomes.RAST.CDS.4213

14. 3R 3 hydroxymyristoyl acyl carrier protein UDP 3 O 3R 3 hydroxymyristoyl alpha D glucosamine N acetyltransferase, EC 2.3.1.191
   UDP-3-O-(3-hydroxytetradecanoyl)-D-glucosamine + (R)-3-Hydroxytetradecanoyl-[acyl-carrier protein] → UDP-2,3-bis(3-hydroxytetradecanoyl)glucosamine + ACP  (cytosol)
   Genes: Shewanella_baltica_S15_bc12__testmultiplegenomes.RAST.CDS.1482

15. UDP 2 3 bis3R 3 hydroxymyristoyl alpha D glucosamine 2 3 bis3R 3 hydroxymyristoyl beta D glucosaminyl 1 phosphate phosphohydrolase, EC 3.6.1.54
   H2O + UDP-2,3-bis(3-hydroxytetradecanoyl)glucosamine → 2 H+ + UMP + 2,3-Bis(3-hydroxytetradecanoyl)-beta-D-glucosaminyl 1-phosphate  (cytosol)
   Genes: Shewanella_baltica_S15_bc12__testmultiplegenomes.RAST.CDS.1629

16. UDP 2 3 bis3 hydroxytetradecanoylglucosamine 2 3 bis 3 hydroxytetradecanoyl alpha D glucosaminyl 1 phosphate 2 3 bis3 hydroxytetradecanoyl glucosaminyltransferase, EC 2.4.1.182
   UDP-2,3-bis(3-hydroxytetradecanoyl)glucosamine + 2,3-Bis(3-hydroxytetradecanoyl)-beta-D-glucosaminyl 1-phosphate ⇌ UDP + Lipid A Disaccharide  (cytosol)
   Genes: Shewanella_baltica_S15_bc12__testmultiplegenomes.RAST.CDS.1485

17. ATP 2 3 2 3 tetrakis3 hydroxytetradecanoyl D glucosaminyl beta D 1 6 glucosaminyl alpha phosphate 4 O phosphotransferase, EC 2.7.1.130
   ATP + Lipid A Disaccharide → H+ + ADP + 2,3,2'3'-Tetrakis(beta-hydroxymyristoyl)-D-glucosaminyl-1,6-beta-D-glucosamine 1,4'-bisphosphate  (cytosol)
   Genes: Shewanella_baltica_S15_bc12__testmultiplegenomes.RAST.CDS.1714